One subsystem of AGORA 1.03 Eubacterium ramulus ATCC 29099, a genome-scale metabolic model of Eubacterium ramulus ATCC 29099: 5 reactions and 4 genes.

- H+ + Oxaloacetate => CO2 + pyruvate in the cytosol. Oxaloacetate Decarboxylase (EC 1.1.1.38, 1.1.1.40, 4.1.1.3), encoded by g.208433.CDS.1238 or g.208433.CDS.1021.
- ATP + H+ + propionate => Propinol adenylate + Diphosphate in the cytosol. Propanoate:CoA ligase (AMP-forming) irreversible, encoded by g.208433.CDS.217.
- Propinol adenylate + CoA <=> AMP + H+ + Propanoyl-CoA in the cytosol. Propinol Adenylate:Coa Ligase (AMP-Forming) Ec:6.2.1.17 Ec:6.2.1.1, encoded by g.208433.CDS.217.
- Isocitrate + NADP+ <=> oxalatosuccinate(3-) + H+ + NADPH in the cytosol. Isocitrate:NADP+ Oxidoreductase (Decarboxylating) Ec:1.1.1.42, encoded by g.208433.CDS.420.
- oxalatosuccinate(3-) + H+ => 2-Oxoglutarate + CO2 in the cytosol. Oxalosuccinate:NADP+ Oxidoreductase (Decarboxylating) Ec:1.1.1.42, encoded by g.208433.CDS.420.

Subsystem: Unassigned